Biosynthesis of secondary metabolites - Vibrio breoganii (part 3 of 3)
KEGG pathway vbr01110
Organism: Vibrio breoganii (Prokaryotes > Bacteria > other Gammaproteobacteria > Vibrio)
The steps and any description are KEGG's general ones. This genome's genes are matched to them by orthology.

Further reactions:
* CDP-diacylglycerol <=> Phosphatidylserine. CDP-diacylglycerol + L-Serine <=> CMP + Phosphatidylserine (R01800, EC 2.7.8.8). Catalysed by CDP-diacylglycerol---serine O-phosphatidyltransferase: pssA (A6E01_12490).
* Phosphatidylserine <=> Phosphatidylethanolamine. Phosphatidylserine <=> Phosphatidylethanolamine + CO2 (R02055, EC 4.1.1.65). Catalysed by phosphatidylserine decarboxylase: A6E01_11965.
* Phosphatidate <=> CDP-diacylglycerol. CTP + Phosphatidate <=> Diphosphate + CDP-diacylglycerol (R01799, EC 2.7.7.41). Catalysed by phosphatidate cytidylyltransferase: A6E01_09700.
* Phosphatidate <=> 1-Acyl-sn-glycerol 3-phosphate. Phosphatidate + CoA <=> 1-Acyl-sn-glycerol 3-phosphate + Acyl-CoA (R02241, EC 2.3.1.51). Catalysed by 1-acyl-sn-glycerol-3-phosphate acyltransferase: A6E01_11375.
* 1,2-Diacyl-sn-glycerol <=> Phosphatidate. ATP + 1,2-Diacyl-sn-glycerol <=> ADP + Phosphatidate (R02240, EC 2.7.1.107). Catalysed by diacylglycerol kinase (ATP): A6E01_12600.
* ADP <=> ATP. ATP + NDP <=> ADP + Nucleoside triphosphate (R00331, EC 2.7.4.6). Catalysed by nucleoside-diphosphate kinase: A6E01_10290, A6E01_19570.
* L-Glutamate 5-semialdehyde <=> L-Glutamyl 5-phosphate. L-Glutamate 5-semialdehyde + Orthophosphate + NADP+ <=> L-Glutamyl 5-phosphate + NADPH + H+ (R03313, EC 1.2.1.41). Catalysed by glutamate-5-semialdehyde dehydrogenase: A6E01_09905.
* N-Acetyl-L-glutamate 5-semialdehyde <=> N-Acetyl-L-glutamate 5-phosphate. N-Acetyl-L-glutamate 5-semialdehyde + Orthophosphate + NADP+ <=> N-Acetyl-L-glutamate 5-phosphate + NADPH + H+ (R03443, EC 1.2.1.38). Catalysed by N-acetyl-gamma-glutamyl-phosphate reductase: A6E01_01025.
* sn-Glycerol 3-phosphate <=> Glycerone phosphate. sn-Glycerol 3-phosphate + NAD+ <=> Glycerone phosphate + NADH + H+ (R00842, EC 1.1.1.94). Catalysed by glycerol-3-phosphate dehydrogenase (NAD(P)+): A6E01_12075.
* sn-Glycerol 3-phosphate <=> Glycerone phosphate. sn-Glycerol 3-phosphate + NADP+ <=> Glycerone phosphate + NADPH + H+ (R00844, EC 1.1.1.94). Catalysed by glycerol-3-phosphate dehydrogenase (NAD(P)+): A6E01_12075.
* sn-Glycerol 3-phosphate <=> Glycerone phosphate. sn-Glycerol 3-phosphate + FAD <=> Glycerone phosphate + FADH2 (R00848, EC 1.1.5.3). Catalysed by glycerol-3-phosphate dehydrogenase: A6E01_14400.
* sn-Glycerol 3-phosphate <=> 1-Acyl-sn-glycerol 3-phosphate. sn-Glycerol 3-phosphate + Acyl-CoA <=> 1-Acyl-sn-glycerol 3-phosphate + CoA (R00851, EC 2.3.1.15). Catalysed by glycerol-3-phosphate O-acyltransferase: A6E01_12605.
* sn-Glycerol 3-phosphate <=> 1-Acyl-sn-glycerol 3-phosphate. Acyl phosphate + sn-Glycerol 3-phosphate <=> 1-Acyl-sn-glycerol 3-phosphate + Orthophosphate (R12241, EC 2.3.1.275). Catalysed by acyl phosphate:glycerol-3-phosphate acyltransferase: A6E01_01865.
* D-Ribulose 5-phosphate <=> D-Xylulose 5-phosphate (R01529, EC 5.1.3.1). Catalysed by ribulose-phosphate 3-epimerase: A6E01_01110.
* 2-Polyprenyl-6-methoxyphenol <=> 2-Polyprenyl-6-methoxy-1,4-benzoquinone. 2-Polyprenyl-6-methoxyphenol + Oxygen <=> 2-Polyprenyl-6-methoxy-1,4-benzoquinone + H2O (R08773, EC 1.14.13.-). Catalysed by 2-octaprenyl-6-methoxyphenol hydroxylase: A6E01_10965.
* 2-Polyprenyl-6-methoxy-1,4-benzoquinone <=> 2-Polyprenyl-3-methyl-6-methoxy-1,4-benzoquinone. 2-Polyprenyl-6-methoxy-1,4-benzoquinone + S-Adenosyl-L-methionine <=> 2-Polyprenyl-3-methyl-6-methoxy-1,4-benzoquinone + S-Adenosyl-L-homocysteine (R08774). Catalysed by demethylmenaquinone methyltransferase / 2-methoxy-6-polyprenyl-1,4-benzoquinol methylase: A6E01_00565.
* 2-Polyprenyl-3-methyl-6-methoxy-1,4-benzoquinone <=> 2-Polyprenyl-3-methyl-5-hydroxy-6-methoxy-1,4-benzoquinone. 2-Polyprenyl-3-methyl-6-methoxy-1,4-benzoquinone + Reduced acceptor + Oxygen <=> 2-Polyprenyl-3-methyl-5-hydroxy-6-methoxy-1,4-benzoquinone + Acceptor + H2O (R08775, EC 1.14.13.-). Catalysed by 3-demethoxyubiquinol 3-hydroxylase: ubiF.
* D-Fructose 6-phosphate <=> D-Fructose 1,6-bisphosphate. ATP + D-Fructose 6-phosphate <=> ADP + D-Fructose 1,6-bisphosphate (R00756, EC 2.7.1.11). Catalysed by 6-phosphofructokinase 1: A6E01_12125.
* D-Fructose 1,6-bisphosphate <=> Glycerone phosphate + D-Glyceraldehyde 3-phosphate (R01068, EC 4.1.2.13). Catalysed by fructose-bisphosphate aldolase, class II: A6E01_11010.
* D-Glyceraldehyde 3-phosphate <=> Glycerone phosphate (R01015, EC 5.3.1.1). Catalysed by triosephosphate isomerase (TIM): A6E01_12120.
* D-Glyceraldehyde 3-phosphate <=> 3-Phospho-D-glyceroyl phosphate. D-Glyceraldehyde 3-phosphate + Orthophosphate + NAD+ <=> 3-Phospho-D-glyceroyl phosphate + NADH + H+ (R01061, EC 1.2.1.12). Catalysed by glyceraldehyde 3-phosphate dehydrogenase (phosphorylating): A6E01_08390.
* D-Glyceraldehyde 3-phosphate + D-Fructose 6-phosphate <=> D-Erythrose 4-phosphate + D-Xylulose 5-phosphate. D-Fructose 6-phosphate + D-Glyceraldehyde 3-phosphate <=> D-Erythrose 4-phosphate + D-Xylulose 5-phosphate (R01067, EC 2.2.1.1). Catalysed by transketolase: A6E01_11025, A6E01_11290.
* D-Glyceraldehyde 3-phosphate + Sedoheptulose 7-phosphate <=> D-Xylulose 5-phosphate + D-Ribose 5-phosphate. Sedoheptulose 7-phosphate + D-Glyceraldehyde 3-phosphate <=> D-Ribose 5-phosphate + D-Xylulose 5-phosphate (R01641, EC 2.2.1.1). Catalysed by transketolase: A6E01_11025, A6E01_11290.
* D-Ribose 5-phosphate <=> 5-Phospho-alpha-D-ribose 1-diphosphate. ATP + D-Ribose 5-phosphate <=> AMP + 5-Phospho-alpha-D-ribose 1-diphosphate (R01049, EC 2.7.6.1). Catalysed by ribose-phosphate pyrophosphokinase: A6E01_03455.
* D-Glyceraldehyde 3-phosphate + Sedoheptulose 7-phosphate <=> D-Erythrose 4-phosphate + D-Fructose 6-phosphate. Sedoheptulose 7-phosphate + D-Glyceraldehyde 3-phosphate <=> D-Erythrose 4-phosphate + D-Fructose 6-phosphate (R08575, EC 2.2.1.2). Catalysed by transaldolase: A6E01_11285, A6E01_14595.
* D-Fructose 6-phosphate <=> D-Fructose 1,6-bisphosphate. D-Fructose 1,6-bisphosphate + H2O <=> D-Fructose 6-phosphate + Orthophosphate (R00762, EC 3.1.3.11). Catalysed by fructose-1,6-bisphosphatase II: A6E01_09010, A6E01_12105; fructose-1,6-bisphosphatase I: A6E01_01475.
* 2-Oxoadipate <=> Glutaryl-CoA. 2-Oxoadipate + CoA + NAD+ <=> Glutaryl-CoA + CO2 + NADH + H+ (R01933, EC 1.2.1.-). Catalysed by dihydrolipoyl dehydrogenase: A6E01_01050, A6E01_10600; 2-oxoglutarate dehydrogenase E2 component (dihydrolipoamide succinyltransferase): A6E01_09205.
* N6-(L-1,3-Dicarboxypropyl)-L-lysine <=> L-Lysine. N6-(L-1,3-Dicarboxypropyl)-L-lysine + NAD+ + H2O <=> L-Lysine + 2-Oxoglutarate + NADH + H+ (R00715, EC 1.5.1.7). Catalysed by saccharopine dehydrogenase (NAD+, L-lysine forming): A6E01_07465.
* Indole <=> L-Tryptophan. L-Serine + Indole <=> L-Tryptophan + H2O (R00674, EC 4.2.1.20). Catalysed by tryptophan synthase alpha chain: A6E01_05620; tryptophan synthase beta chain: A6E01_05625.
* Urea <=> Urea-1-carboxylate. ATP + Urea + HCO3- <=> ADP + Orthophosphate + Urea-1-carboxylate (R00774, EC 6.3.4.6). Catalysed by urea/guanidine carboxylase: A6E01_13620.
* Urea-1-carboxylate <=> CO2. Urea-1-carboxylate + H2O <=> 2 CO2 + 2 Ammonia (R00005, EC 3.5.1.54). Catalysed by allophanate hydrolase: A6E01_13625.
* L-Arginine <=> L-Citrulline. L-Arginine + H2O <=> L-Citrulline + Ammonia (R00552, EC 3.5.3.6). Catalysed by arginine deiminase: A6E01_11350.
* L-Arginine <=> Agmatine. L-Arginine <=> Agmatine + CO2 (R00566, EC 4.1.1.19). Catalysed by arginine decarboxylase: A6E01_17855.
* Agmatine <=> Putrescine. Agmatine + H2O <=> Putrescine + Urea (R01157, EC 3.5.3.11). Catalysed by agmatinase: A6E01_17850.
* Agmatine <=> N-Carbamoylputrescine. Agmatine + H2O <=> N-Carbamoylputrescine + Ammonia (R01416, EC 3.5.3.12). Catalysed by agmatine deiminase: A6E01_13700, A6E01_20190.
* Prephenate <=> 3-(4-Hydroxyphenyl)pyruvate. Prephenate + NAD+ <=> 3-(4-Hydroxyphenyl)pyruvate + CO2 + NADH + H+ (R01728, EC 1.3.1.12). Catalysed by chorismate mutase / prephenate dehydrogenase: tyrA.
* Isocitrate <=> Oxalosuccinate. Isocitrate + NADP+ <=> Oxalosuccinate + NADPH + H+ (R01899, EC 1.1.1.42). Catalysed by isocitrate dehydrogenase: A6E01_05170.
* Oxalosuccinate <=> 2-Oxoglutarate. Oxalosuccinate <=> 2-Oxoglutarate + CO2 (R00268, EC 1.1.1.42). Catalysed by isocitrate dehydrogenase: A6E01_05170.
* (S)-Malate <=> Fumarate. (S)-Malate <=> Fumarate + H2O (R01082, EC 4.2.1.2). Catalysed by fumarate hydratase, class I: A6E01_06995.
* D-Glucose 1-phosphate <=> alpha-D-Glucose 6-phosphate (R00959, EC 5.4.2.2). Catalysed by phosphoglucomutase: A6E01_09285.
* alpha-D-Glucose 6-phosphate <=> beta-D-Glucose 6-phosphate (R02739, EC 5.1.3.15, 5.3.1.9). Catalysed by glucose-6-phosphate 1-epimerase: A6E01_08395; glucose-6-phosphate isomerase: A6E01_11790.
* beta-D-Glucose 6-phosphate <=> D-Glucono-1,5-lactone 6-phosphate. beta-D-Glucose 6-phosphate + NADP+ <=> D-Glucono-1,5-lactone 6-phosphate + NADPH + H+ (R02736, EC 1.1.1.363, 1.1.1.49). Catalysed by glucose-6-phosphate 1-dehydrogenase: A6E01_16585.
* D-Glucono-1,5-lactone 6-phosphate <=> 6-Phospho-D-gluconate. D-Glucono-1,5-lactone 6-phosphate + H2O <=> 6-Phospho-D-gluconate (R02035, EC 3.1.1.31). Catalysed by 6-phosphogluconolactonase: A6E01_16580.
* 6-Phospho-D-gluconate <=> D-Ribulose 5-phosphate. 6-Phospho-D-gluconate + NADP+ <=> D-Ribulose 5-phosphate + CO2 + NADPH + H+ (R01528, EC 1.1.1.44). Catalysed by 6-phosphogluconate dehydrogenase: A6E01_16575.
* 6-Phospho-D-gluconate <=> D-Ribulose 5-phosphate. 6-Phospho-D-gluconate + NAD+ <=> D-Ribulose 5-phosphate + CO2 + NADH + H+ (R10221, EC 1.1.1.343). Catalysed by 6-phosphogluconate dehydrogenase: A6E01_16575.
* beta-D-Glucose 6-phosphate <=> D-Glucono-1,5-lactone 6-phosphate. beta-D-Glucose 6-phosphate + NAD+ <=> D-Glucono-1,5-lactone 6-phosphate + NADH + H+ (R10907, EC 1.1.1.363). Catalysed by glucose-6-phosphate 1-dehydrogenase: A6E01_16585.
* alpha-D-Glucose 6-phosphate <=> beta-D-Fructose 6-phosphate (R02740, EC 5.3.1.9). Catalysed by glucose-6-phosphate isomerase: A6E01_11790.
* alpha-D-Glucose 6-phosphate <=> D-Fructose 6-phosphate (R13199, EC 5.3.1.9). Catalysed by glucose-6-phosphate isomerase: A6E01_11790.
* D-Glucose 1-phosphate <=> D-Glucose 6-phosphate (R08639, EC 5.4.2.2). Catalysed by phosphoglucomutase: A6E01_09285.
* D-Gluconic acid <=> 6-Phospho-D-gluconate. ATP + D-Gluconic acid <=> ADP + 6-Phospho-D-gluconate (R01737, EC 2.7.1.12). Catalysed by gluconokinase: idnK (A6E01_01770).
* D-Glucose 6-phosphate <=> D-Fructose 6-phosphate (R00771, EC 5.3.1.9). Catalysed by glucose-6-phosphate isomerase: A6E01_11790.
* 1D-myo-Inositol 3-phosphate <=> myo-Inositol. 1D-myo-Inositol 3-phosphate + H2O <=> myo-Inositol + Orthophosphate (R01187, EC 3.1.3.25). Catalysed by myo-inositol-1(or 4)-monophosphatase: A6E01_10345.
* Starch <=> D-Glucose 1-phosphate. Starch + Orthophosphate <=> Amylose + D-Glucose 1-phosphate (R02111, EC 2.4.1.1). Catalysed by glycogen phosphorylase: A6E01_17215; 4-alpha-glucanotransferase: A6E01_17210; pullulanase: A6E01_06180, A6E01_12050.
* Starch <=> Maltose + Dextrin. Starch <=> Dextrin + Maltose (R02112, EC 3.2.1.1). Catalysed by alpha-amylase: A6E01_14230, A6E01_17130.
* Maltodextrin <=> Maltose. Maltodextrin + H2O <=> Maltose (R11262, EC 3.2.1.1). Catalysed by alpha-amylase: A6E01_14230, A6E01_17130.
* L-Homoserine <=> O-Succinyl-L-homoserine. Succinyl-CoA + L-Homoserine <=> CoA + O-Succinyl-L-homoserine (R01777, EC 2.3.1.46). Catalysed by homoserine O-succinyltransferase/O-acetyltransferase: A6E01_11660.
* O-Succinyl-L-homoserine <=> Succinate + L-Cystathionine. O-Succinyl-L-homoserine + L-Cysteine <=> L-Cystathionine + Succinate (R03260, EC 2.5.1.48). Catalysed by cystathionine gamma-synthase: A6E01_00995.
* Succinate <=> Succinyl-CoA. ATP + Succinate + CoA <=> ADP + Orthophosphate + Succinyl-CoA (R00405, EC 6.2.1.5). Catalysed by succinyl-CoA synthetase alpha subunit: A6E01_09195; succinyl-CoA synthetase beta subunit: A6E01_09200.
* Succinate <=> Fumarate. Quinone + Succinate <=> Hydroquinone + Fumarate (R02164, EC 1.3.5.1). Catalysed by succinate dehydrogenase flavoprotein subunit: A6E01_09220; succinate dehydrogenase iron-sulfur subunit: A6E01_09215; succinate dehydrogenase cytochrome b subunit: A6E01_09230; succinate dehydrogenase membrane anchor subunit: A6E01_09225; succinate dehydrogenase flavoprotein subunit: A6E01_12005; succinate dehydrogenase iron-sulfur subunit: A6E01_12010; succinate dehydrogenase subunit C: A6E01_12015; succinate dehydrogenase subunit D: A6E01_12020.
* L-Threonine <=> Glycine. L-Threonine <=> Glycine + Acetaldehyde (R00751, EC 4.1.2.48). Catalysed by threonine aldolase: A6E01_16295.
* L-Threonine <=> 2-Oxobutanoate. L-Threonine <=> 2-Oxobutanoate + Ammonia (R00996, EC 4.3.1.19). Catalysed by threonine dehydratase: A6E01_00140.
* Penicillin <=> Penicilloic acid. Penicillin + H2O <=> Penicilloic acid (R06363, EC 3.5.2.6). Catalysed by beta-lactamase class A: A6E01_15670.
* Fe-coproporphyrin III <=> Coproporphyrin III. Fe-coproporphyrin III + 2 H+ <=> Coproporphyrin III + Fe2+ (R11329, EC 4.99.1.9). Catalysed by protoporphyrin/coproporphyrin ferrochelatase: A6E01_09365.
* Aminofructose 6-phosphate <=> Iminoerythrose 4-phosphate. Aminofructose 6-phosphate + D-Ribose 5-phosphate <=> Iminoerythrose 4-phosphate + Sedoheptulose 7-phosphate (R06590, EC 2.2.1.1). Catalysed by transketolase: A6E01_11025, A6E01_11290.
* AMP <=> ADP. ATP + AMP <=> 2 ADP (R00127, EC 2.7.4.3). Catalysed by adenylate kinase: A6E01_09370.
* IMP <=> 1-(5'-Phosphoribosyl)-5-formamido-4-imidazolecarboxamide. IMP + H2O <=> 1-(5'-Phosphoribosyl)-5-formamido-4-imidazolecarboxamide (R01127, EC 3.5.4.10). Catalysed by phosphoribosylaminoimidazolecarboxamide formyltransferase / IMP cyclohydrolase: A6E01_12270.
* IMP <=> Xanthosine 5'-phosphate. IMP + NAD+ + H2O <=> Xanthosine 5'-phosphate + NADH + H+ (R01130, EC 1.1.1.205). Catalysed by IMP dehydrogenase: A6E01_10235.
* Xanthosine 5'-phosphate <=> Xanthine. Xanthosine 5'-phosphate + Diphosphate <=> Xanthine + 5-Phospho-alpha-D-ribose 1-diphosphate (R02142, EC 2.4.2.22, 2.4.2.8). Catalysed by hypoxanthine phosphoribosyltransferase: A6E01_05960, A6E01_10595; xanthine phosphoribosyltransferase: A6E01_09925.
* Xanthosine 5'-phosphate <=> Xanthosine. Xanthosine 5'-phosphate + H2O <=> Xanthosine + Orthophosphate (R02719, EC 3.1.3.5). Catalysed by 5'-nucleotidase: A6E01_16520, A6E01_20830; 5'/3'-nucleotidase: A6E01_10825; 5'-nucleotidase / UDP-sugar diphosphatase: ushA (A6E01_03500).
* Xanthosine <=> Xanthine. Xanthosine + Orthophosphate <=> Xanthine + alpha-D-Ribose 1-phosphate (R02297, EC 2.4.2.1). Catalysed by purine-nucleoside phosphorylase: A6E01_02820.
* L-Asparagine <=> L-Aspartate. L-Asparagine + H2O <=> L-Aspartate + Ammonia (R00485, EC 3.5.1.1). Catalysed by L-asparaginase: A6E01_08365, A6E01_18480; L-asparaginase / beta-aspartyl-peptidase: A6E01_01200.
* Sulfate <=> Adenylyl sulfate. ATP + Sulfate <=> Diphosphate + Adenylyl sulfate (R00529, EC 2.7.7.4). Catalysed by sulfate adenylyltransferase subunit 1: A6E01_17490, A6E01_17600; sulfate adenylyltransferase subunit 2: A6E01_17510, A6E01_17590.
* L-Asparagine <=> L-Aspartate. ATP + L-Aspartate + L-Glutamine + H2O <=> AMP + Diphosphate + L-Asparagine + L-Glutamate (R00578, EC 6.3.5.4). Catalysed by asparagine synthase (glutamine-hydrolysing): asnB (A6E01_09355).
* N-Acetylornithine <=> L-Ornithine. N-Acetylornithine + H2O <=> Acetate + L-Ornithine (R00669, EC 3.5.1.16). Catalysed by acetylornithine deacetylase: A6E01_01020.
* Ethanol <=> Acetaldehyde. Ethanol + NAD+ <=> Acetaldehyde + NADH + H+ (R00754, EC 1.1.1.1). Catalysed by S-(hydroxymethyl)glutathione dehydrogenase / alcohol dehydrogenase: A6E01_09965; acetaldehyde dehydrogenase / alcohol dehydrogenase: A6E01_04065.
* 5-Phosphoribosylamine <=> 5-Phospho-alpha-D-ribose 1-diphosphate. 5-Phosphoribosylamine + Diphosphate + L-Glutamate <=> L-Glutamine + 5-Phospho-alpha-D-ribose 1-diphosphate + H2O (R01072, EC 2.4.2.14). Catalysed by amidophosphoribosyltransferase: A6E01_08460.
* L-Leucine <=> 4-Methyl-2-oxopentanoate. L-Leucine + 2-Oxoglutarate <=> 4-Methyl-2-oxopentanoate + L-Glutamate (R01090, EC 2.6.1.42). Catalysed by branched-chain amino acid aminotransferase: A6E01_00150.
* Butanoyl-CoA <=> Crotonoyl-CoA. Butanoyl-CoA + NAD+ <=> Crotonoyl-CoA + NADH + H+ (R01171, EC 1.3.1.44). Catalysed by enoyl-[acyl-carrier protein] reductase / trans-2-enoyl-CoA reductase (NAD+): A6E01_05885, A6E01_16260.
* alpha-D-Glucose <=> beta-D-Glucose (R01602, EC 5.1.3.3). Catalysed by aldose 1-epimerase: A6E01_02985, A6E01_17875.
* Apo-[acyl-carrier protein] <=> Acyl-carrier protein. CoA + Apo-[acyl-carrier protein] <=> Adenosine 3',5'-bisphosphate + Acyl-carrier protein (R01625, EC 2.7.8.7). Catalysed by holo-[acyl-carrier protein] synthase: A6E01_10880.
* (S)-3-Hydroxybutanoyl-CoA <=> Acetoacetyl-CoA. (S)-3-Hydroxybutanoyl-CoA + NAD+ <=> Acetoacetyl-CoA + NADH + H+ (R01975, EC 1.1.1.35). Catalysed by 3-hydroxyacyl-CoA dehydrogenase / enoyl-CoA hydratase / 3-hydroxybutyryl-CoA epimerase: A6E01_08575; 3-hydroxyacyl-CoA dehydrogenase / enoyl-CoA hydratase / 3-hydroxybutyryl-CoA epimerase / enoyl-CoA isomerase: A6E01_12975.
* N-Acetylornithine <=> N-Acetyl-L-glutamate 5-semialdehyde. N-Acetylornithine + 2-Oxoglutarate <=> N-Acetyl-L-glutamate 5-semialdehyde + L-Glutamate (R02283, EC 2.6.1.11). Catalysed by acetylornithine/N-succinyldiaminopimelate aminotransferase: A6E01_01130.
* Prunasin <=> Mandelonitrile. Prunasin + H2O <=> Mandelonitrile + D-Glucose (R02558, EC 3.2.1.21). Catalysed by beta-glucosidase: A6E01_04390, A6E01_04570, A6E01_09025, A6E01_13560, A6E01_16055, A6E01_18685.
* Prunasin <=> Amygdalin. Prunasin + D-Glucose <=> Amygdalin + H2O (R02985, EC 3.2.1.21). Catalysed by beta-glucosidase: A6E01_04390, A6E01_04570, A6E01_09025, A6E01_13560, A6E01_16055, A6E01_18685.
* (S)-3-Hydroxybutanoyl-CoA <=> Crotonoyl-CoA. (S)-3-Hydroxybutanoyl-CoA <=> Crotonoyl-CoA + H2O (R03026, EC 4.2.1.17). Catalysed by 3-hydroxyacyl-CoA dehydrogenase / enoyl-CoA hydratase / 3-hydroxybutyryl-CoA epimerase: A6E01_08575; 3-hydroxyacyl-CoA dehydrogenase / enoyl-CoA hydratase / 3-hydroxybutyryl-CoA epimerase / enoyl-CoA isomerase: A6E01_12975.
* 5-Phosphoribosylamine <=> 5'-Phosphoribosylglycinamide. ATP + 5-Phosphoribosylamine + Glycine <=> ADP + Orthophosphate + 5'-Phosphoribosylglycinamide (R04144, EC 6.3.4.13). Catalysed by phosphoribosylamine---glycine ligase: A6E01_12275.
* 5'-Phosphoribosylglycinamide <=> 5'-Phosphoribosyl-N-formylglycinamide. 10-Formyltetrahydrofolate + 5'-Phosphoribosylglycinamide <=> Tetrahydrofolate + 5'-Phosphoribosyl-N-formylglycinamide (R04325, EC 2.1.2.2). Catalysed by phosphoribosylglycinamide formyltransferase 1: A6E01_09570.
* 5'-Phosphoribosyl-N-formylglycinamide <=> 2-(Formamido)-N1-(5'-phosphoribosyl)acetamidine. ATP + 5'-Phosphoribosyl-N-formylglycinamide + L-Glutamine + H2O <=> ADP + Orthophosphate + 2-(Formamido)-N1-(5'-phosphoribosyl)acetamidine + L-Glutamate (R04463, EC 6.3.5.3). Catalysed by phosphoribosylformylglycinamidine synthase: A6E01_09945.
* 2-(Formamido)-N1-(5'-phosphoribosyl)acetamidine <=> Aminoimidazole ribotide. ATP + 2-(Formamido)-N1-(5'-phosphoribosyl)acetamidine <=> ADP + Orthophosphate + Aminoimidazole ribotide (R04208, EC 6.3.3.1). Catalysed by phosphoribosylformylglycinamidine cyclo-ligase: A6E01_09565.
* Aminoimidazole ribotide <=> 5-Carboxyamino-1-(5-phospho-D-ribosyl)imidazole. ATP + Aminoimidazole ribotide + HCO3- <=> ADP + Orthophosphate + 5-Carboxyamino-1-(5-phospho-D-ribosyl)imidazole (R07404, EC 6.3.4.18). Catalysed by 5-(carboxyamino)imidazole ribonucleotide synthase: A6E01_00240.
* 5-Carboxyamino-1-(5-phospho-D-ribosyl)imidazole <=> 1-(5-Phospho-D-ribosyl)-5-amino-4-imidazolecarboxylate (R07405, EC 5.4.99.18). Catalysed by 5-(carboxyamino)imidazole ribonucleotide mutase: A6E01_00245.
* 1-(5-Phospho-D-ribosyl)-5-amino-4-imidazolecarboxylate <=> 1-(5'-Phosphoribosyl)-5-amino-4-(N-succinocarboxamide)-imidazole. ATP + 1-(5-Phospho-D-ribosyl)-5-amino-4-imidazolecarboxylate + L-Aspartate <=> ADP + Orthophosphate + 1-(5'-Phosphoribosyl)-5-amino-4-(N-succinocarboxamide)-imidazole (R04591, EC 6.3.2.6). Catalysed by phosphoribosylaminoimidazole-succinocarboxamide synthase: A6E01_05935.
* 1-(5'-Phosphoribosyl)-5-amino-4-(N-succinocarboxamide)-imidazole <=> 1-(5'-Phosphoribosyl)-5-amino-4-imidazolecarboxamide. 1-(5'-Phosphoribosyl)-5-amino-4-(N-succinocarboxamide)-imidazole <=> Fumarate + 1-(5'-Phosphoribosyl)-5-amino-4-imidazolecarboxamide (R04559, EC 4.3.2.2). Catalysed by adenylosuccinate lyase: A6E01_05145.
* 1-(5'-Phosphoribosyl)-5-amino-4-imidazolecarboxamide <=> 1-(5'-Phosphoribosyl)-5-formamido-4-imidazolecarboxamide. 10-Formyltetrahydrofolate + 1-(5'-Phosphoribosyl)-5-amino-4-imidazolecarboxamide <=> Tetrahydrofolate + 1-(5'-Phosphoribosyl)-5-formamido-4-imidazolecarboxamide (R04560, EC 2.1.2.3). Catalysed by phosphoribosylaminoimidazolecarboxamide formyltransferase / IMP cyclohydrolase: A6E01_12270.
* 5'-Phosphoribosylglycinamide <=> 5'-Phosphoribosyl-N-formylglycinamide. Formate + ATP + 5'-Phosphoribosylglycinamide <=> ADP + Orthophosphate + 5'-Phosphoribosyl-N-formylglycinamide (R06974, EC 6.3.1.21). Catalysed by phosphoribosylglycinamide formyltransferase 2: A6E01_06190.
* (2S,3S)-3-Hydroxy-2-methylbutanoyl-CoA <=> 2-Methylacetoacetyl-CoA. (2S,3S)-3-Hydroxy-2-methylbutanoyl-CoA + NAD+ <=> 2-Methylacetoacetyl-CoA + NADH + H+ (R04203, EC 1.1.1.35). Catalysed by 3-hydroxyacyl-CoA dehydrogenase / enoyl-CoA hydratase / 3-hydroxybutyryl-CoA epimerase: A6E01_08575; 3-hydroxyacyl-CoA dehydrogenase / enoyl-CoA hydratase / 3-hydroxybutyryl-CoA epimerase / enoyl-CoA isomerase: A6E01_12975.
* (2S,3S)-3-Hydroxy-2-methylbutanoyl-CoA <=> 2-Methylbut-2-enoyl-CoA. (2S,3S)-3-Hydroxy-2-methylbutanoyl-CoA <=> 2-Methylbut-2-enoyl-CoA + H2O (R04204, EC 4.2.1.17). Catalysed by 3-hydroxyacyl-CoA dehydrogenase / enoyl-CoA hydratase / 3-hydroxybutyryl-CoA epimerase: A6E01_08575; 3-hydroxyacyl-CoA dehydrogenase / enoyl-CoA hydratase / 3-hydroxybutyryl-CoA epimerase / enoyl-CoA isomerase: A6E01_12975.
* 2-Octaprenyl-6-methoxy-1,4-benzoquinone <=> 2-Octaprenyl-3-methyl-6-methoxy-1,4-benzoquinone. 2-Octaprenyl-6-methoxy-1,4-benzoquinone + S-Adenosyl-L-methionine <=> 2-Octaprenyl-3-methyl-6-methoxy-1,4-benzoquinone + S-Adenosyl-L-homocysteine (R04990). Catalysed by demethylmenaquinone methyltransferase / 2-methoxy-6-polyprenyl-1,4-benzoquinol methylase: A6E01_00565.
* 2-Octaprenyl-3-methyl-5-hydroxy-6-methoxy-1,4-benzoquinone <=> Ubiquinone-8. 2-Octaprenyl-3-methyl-5-hydroxy-6-methoxy-1,4-benzoquinone + S-Adenosyl-L-methionine <=> Ubiquinone-8 + S-Adenosyl-L-homocysteine (R05614, EC 2.1.1.64). Catalysed by 2-polyprenyl-6-hydroxyphenyl methylase / 3-demethylubiquinone-9 3-methyltransferase: A6E01_07090.
* UDP-glucose <=> D-Glucose 1-phosphate. UTP + D-Glucose 1-phosphate <=> Diphosphate + UDP-glucose (R00289, EC 2.7.7.9). Catalysed by UTP--glucose-1-phosphate uridylyltransferase: A6E01_11625, A6E01_17485.
* D-Fructose <=> D-Fructose 6-phosphate. ATP + D-Fructose <=> ADP + D-Fructose 6-phosphate (R00760, EC 2.7.1.4). Catalysed by fructokinase: A6E01_15700.
* Sucrose <=> D-Fructose. Sucrose + H2O <=> D-Fructose + D-Glucose (R00801, EC 3.2.1.20, 3.2.1.26). Catalysed by alpha-glucosidase: A6E01_03800; beta-fructofuranosidase: A6E01_15705.
* Enzyme N6-(dihydrolipoyl)lysine + NAD+ <=> Enzyme N6-(lipoyl)lysine + NADH + H+ (R07618, EC 1.8.1.4). Catalysed by dihydrolipoyl dehydrogenase: A6E01_01050, A6E01_10600.
* Sinigrin-6-phosphate + H2O <=> Allyl isothiocyanate + Sulfate + D-Glucose 6-phosphate (R13792, EC 3.2.1.86). Catalysed by 6-phospho-beta-glucosidase: A6E01_16650.

Other genes on the map:
* A6E01_12625: thiosulfate sulfurtransferase [K02439; EC 2.8.1.1]
* A6E01_08855: phosphate acyltransferase [K03621; EC 2.3.1.274]
* A6E01_13695: N-carbamoylputrescine amidase [K12251; EC 3.5.1.53]
* A6E01_02755: sterol-binding protein [K24843]

Modules complete in this genome:
* Valine/isoleucine biosynthesis, pyruvate => valine / 2-oxobutanoate => isoleucine (M00019)
* Cysteine biosynthesis, serine => cysteine (M00021)
* Shikimate pathway, phosphoenolpyruvate + erythrose-4P => chorismate (M00022)
* Tryptophan biosynthesis, chorismate => tryptophan (M00023)
* Phenylalanine biosynthesis, chorismate => phenylpyruvate => phenylalanine (M00024)
* Riboflavin biosynthesis, plants and bacteria, GTP => riboflavin/FMN/FAD (M00125)
* Histidine biosynthesis, PRPP => histidine (M00026)
* Glyoxylate cycle (M00012)
* Menaquinone biosynthesis, chorismate (+ polyprenyl-PP) => menaquinol (M00116)
* Ubiquinone biosynthesis, prokaryotes, chorismate (+ polyprenyl-PP) => ubiquinol (M00117)
* Threonine biosynthesis, aspartate => homoserine => threonine (M00018)
* Heme biosynthesis, plants and bacteria, glutamate => heme (M00121)
* Leucine biosynthesis, 2-oxoisovalerate => 2-oxoisocaproate (M00432)
* Ubiquinone biosynthesis, O2-independent, prokaryotes, chorismate (+ polyprenyl-PP) => ubiquinol (M00989)
